Pathway: Microbial metabolism in diverse environments - Cardinium endosymbiont of Sogatella furcifera
KEGG pathway cec01120
Organism: Cardinium endosymbiont of Sogatella furcifera (Prokaryotes > Bacteria > Bacteroidota > Cardinium)
Projected from a reference pathway through KEGG orthologs, so not all of it need apply to this organism.
Class: Pathway map

CAM (Crassulacean acid metabolism), light (module M00169, complete in this genome):
(1) (S)-Malate <=> Pyruvate + CO2. (S)-Malate + NADP+ <=> Pyruvate + CO2 + NADPH + H+ (R00216, EC 1.1.1.40). Catalysed by malate dehydrogenase (oxaloacetate-decarboxylating)(NADP+): CE557_237.
(2) Pyruvate <=> Phosphoenolpyruvate. ATP + Pyruvate + Orthophosphate <=> AMP + Phosphoenolpyruvate + Diphosphate (R00206, EC 2.7.9.1). Catalysed by pyruvate, orthophosphate dikinase: CE557_218.

Further reactions:
- Acetyl-CoA <=> Malonyl-CoA. ATP + Acetyl-CoA + HCO3- <=> ADP + Orthophosphate + Malonyl-CoA (R00742, EC 6.4.1.2). Catalysed by acetyl-CoA carboxylase, biotin carboxylase subunit: CE557_420; acetyl-CoA carboxylase carboxyl transferase subunit alpha: CE557_504; acetyl-CoA carboxylase carboxyl transferase subunit beta: CE557_127; acetyl-CoA carboxylase biotin carboxyl carrier protein: CE557_419.
- 3-Phospho-D-glycerate <=> 3-Phospho-D-glyceroyl phosphate. ATP + 3-Phospho-D-glycerate <=> ADP + 3-Phospho-D-glyceroyl phosphate (R01512, EC 2.7.2.3). Catalysed by phosphoglycerate kinase: CE557_070.
- 3-Phospho-D-glyceroyl phosphate <=> D-Glyceraldehyde 3-phosphate. D-Glyceraldehyde 3-phosphate + Orthophosphate + NAD+ <=> 3-Phospho-D-glyceroyl phosphate + NADH + H+ (R01061, EC 1.2.1.12). Catalysed by glyceraldehyde 3-phosphate dehydrogenase (phosphorylating): CE557_205.
- D-Glyceraldehyde 3-phosphate <=> Glycerone phosphate (R01015, EC 5.3.1.1). Catalysed by triosephosphate isomerase (TIM): CE557_402.
- Glycine <=> L-Serine. 5,10-Methylenetetrahydrofolate + Glycine + H2O <=> Tetrahydrofolate + L-Serine (R00945, EC 2.1.2.1). Catalysed by glycine hydroxymethyltransferase: CE557_202.
- 2-Phospho-D-glycerate <=> Phosphoenolpyruvate. 2-Phospho-D-glycerate <=> Phosphoenolpyruvate + H2O (R00658, EC 4.2.1.11). Catalysed by enolase 1/2/3: CE557_597.
- Acetate <=> Acetyl-CoA. ATP + Acetate + CoA <=> AMP + Diphosphate + Acetyl-CoA (R00235, EC 6.2.1.1). Catalysed by acetyl-CoA synthetase: CE557_541.
- Pyruvate <=> Acetyl-CoA. Pyruvate + CoA + NAD+ <=> Acetyl-CoA + CO2 + NADH + H+ (R00209, EC 1.2.1.104). Catalysed by pyruvate dehydrogenase E1 component subunit alpha: CE557_304; pyruvate dehydrogenase E1 component subunit beta: CE557_403; dihydrolipoyl dehydrogenase: CE557_470; pyruvate dehydrogenase E2 component (dihydrolipoyllysine-residue acetyltransferase): CE557_575.
- 2-Oxoglutarate <=> Succinyl-CoA. 2-Oxoglutarate + CoA + NAD+ <=> Succinyl-CoA + CO2 + NADH + H+ (R08549, EC 1.2.1.105). Catalysed by dihydrolipoyl dehydrogenase: CE557_470; 2-oxoglutarate dehydrogenase E2 component (dihydrolipoamide succinyltransferase): CE557_376.
- L-Glutamate <=> L-Glutamyl-tRNA(Glu). tRNA(Glu) + L-Glutamate + ATP <=> L-Glutamyl-tRNA(Glu) + Diphosphate + AMP (R05578, EC 6.1.1.17). Catalysed by glutamyl-tRNA synthetase: CE557_562.
- L-Serine <=> 5,10-Methylenetetrahydromethanopterin. L-Serine + 5,6,7,8-Tetrahydromethanopterin <=> 5,10-Methylenetetrahydromethanopterin + Glycine + H2O (R09099, EC 2.1.2.1). Catalysed by glycine hydroxymethyltransferase: CE557_202.
- 2-Phospho-D-glycerate <=> 3-Phospho-D-glycerate (R01518, EC 5.4.2.12). Catalysed by 2,3-bisphosphoglycerate-independent phosphoglycerate mutase: CE557_596.
- 3'-Phosphoadenylyl sulfate <=> Adenylyl sulfate. 3'-Phosphoadenylyl sulfate + H2O <=> Adenylyl sulfate + Orthophosphate (R00508, EC 3.1.3.7). Catalysed by bifunctional oligoribonuclease and PAP phosphatase NrnA: CE557_210.
- Butanoyl-CoA <=> Crotonoyl-CoA. Butanoyl-CoA + NAD+ <=> Crotonoyl-CoA + NADH + H+ (R01171, EC 1.3.1.44). Catalysed by enoyl-[acyl-carrier protein] reductase / trans-2-enoyl-CoA reductase (NAD+): CE557_333.
- LL-2,6-Diaminoheptanedioate <=> meso-2,6-Diaminoheptanedioate (R02735, EC 5.1.1.7). Catalysed by diaminopimelate epimerase: CE557_024.

Modules complete in this genome:
- CAM (Crassulacean acid metabolism), light (M00169)
